Metabolic pathways - Helicobacter pylori oki422 (part 1 of 4)
KEGG pathway hpyf01100
Organism: Helicobacter pylori oki422 (Prokaryotes > Bacteria > Campylobacterota > Helicobacter)
Projected from a reference pathway through KEGG orthologs, so not all of it need apply to this organism.
Class: Pathway map

## Fatty acid biosynthesis, elongation (module M00083, complete in this genome)
Step 1: Acetyl-[acyl-carrier protein] + Malonyl-[acyl-carrier protein] <=> Acetoacetyl-[acp]. Acetyl-[acyl-carrier protein] + Malonyl-[acyl-carrier protein] <=> Acetoacetyl-[acp] + CO2 + Acyl-carrier protein (R04355, EC 2.3.1.179). Catalysed by 3-oxoacyl-[acyl-carrier-protein] synthase II: HPOKI422_04225.
Step 2: Acetoacetyl-[acp] <=> (3R)-3-Hydroxybutanoyl-[acyl-carrier protein]. (3R)-3-Hydroxybutanoyl-[acyl-carrier protein] + NADP+ <=> Acetoacetyl-[acp] + NADPH + H+ (R04533, EC 1.1.1.100). Catalysed by 3-oxoacyl-[acyl-carrier protein] reductase: HPOKI422_04210.
Step 3: (3R)-3-Hydroxybutanoyl-[acyl-carrier protein] <=> But-2-enoyl-[acyl-carrier protein]. (3R)-3-Hydroxybutanoyl-[acyl-carrier protein] <=> But-2-enoyl-[acyl-carrier protein] + H2O (R04428, EC 4.2.1.59). Catalysed by 3-hydroxyacyl-[acyl-carrier-protein] dehydratase: HPOKI422_00405.
Step 4: But-2-enoyl-[acyl-carrier protein] <=> Butyryl-[acp]. Butyryl-[acp] + NAD+ <=> But-2-enoyl-[acyl-carrier protein] + NADH + H+ (R04429, EC 1.3.1.9). Catalysed by enoyl-[acyl-carrier protein] reductase I: HPOKI422_01265. Alternatively: Butyryl-[acp] + NADP+ <=> But-2-enoyl-[acyl-carrier protein] + NADPH + H+ (R04430, EC 1.3.1.10). Catalysed by enoyl-[acyl-carrier protein] reductase I: HPOKI422_01265.
Step 5: Butyryl-[acp] + Malonyl-[acyl-carrier protein] <=> 3-Oxohexanoyl-[acp]. Butyryl-[acp] + Malonyl-[acyl-carrier protein] <=> 3-Oxohexanoyl-[acp] + CO2 + Acyl-carrier protein (R04952, EC 2.3.1.179). Catalysed by 3-oxoacyl-[acyl-carrier-protein] synthase II: HPOKI422_04225.
Step 6: 3-Oxohexanoyl-[acp] <=> (3R)-3-Hydroxyhexanoyl-[acyl-carrier protein]. (3R)-3-Hydroxyhexanoyl-[acyl-carrier protein] + NADP+ <=> 3-Oxohexanoyl-[acp] + NADPH + H+ (R04953, EC 1.1.1.100). Catalysed by 3-oxoacyl-[acyl-carrier protein] reductase: HPOKI422_04210.
Step 7: (3R)-3-Hydroxyhexanoyl-[acyl-carrier protein] <=> trans-Hex-2-enoyl-[acp]. (3R)-3-Hydroxyhexanoyl-[acyl-carrier protein] <=> trans-Hex-2-enoyl-[acp] + H2O (R04954, EC 4.2.1.59). Catalysed by 3-hydroxyacyl-[acyl-carrier-protein] dehydratase: HPOKI422_00405.
Step 8: trans-Hex-2-enoyl-[acp] <=> Hexanoyl-[acp]. Hexanoyl-[acp] + NAD+ <=> trans-Hex-2-enoyl-[acp] + NADH + H+ (R04955, EC 1.3.1.9). Catalysed by enoyl-[acyl-carrier protein] reductase I: HPOKI422_01265. Alternatively: Hexanoyl-[acp] + NADP+ <=> trans-Hex-2-enoyl-[acp] + NADPH + H+ (R04956, EC 1.3.1.10). Catalysed by enoyl-[acyl-carrier protein] reductase I: HPOKI422_01265.
Step 9: Hexanoyl-[acp] + Malonyl-[acyl-carrier protein] <=> 3-Oxooctanoyl-[acp]. Hexanoyl-[acp] + Malonyl-[acyl-carrier protein] <=> 3-Oxooctanoyl-[acp] + CO2 + Acyl-carrier protein (R04957, EC 2.3.1.179). Catalysed by 3-oxoacyl-[acyl-carrier-protein] synthase II: HPOKI422_04225.
Step 10: 3-Oxooctanoyl-[acp] <=> (3R)-3-Hydroxyoctanoyl-[acyl-carrier protein]. (3R)-3-Hydroxyoctanoyl-[acyl-carrier protein] + NADP+ <=> 3-Oxooctanoyl-[acp] + NADPH + H+ (R04536, EC 1.1.1.100). Catalysed by 3-oxoacyl-[acyl-carrier protein] reductase: HPOKI422_04210.
Step 11: (3R)-3-Hydroxyoctanoyl-[acyl-carrier protein] <=> trans-Oct-2-enoyl-[acp]. (3R)-3-Hydroxyoctanoyl-[acyl-carrier protein] <=> trans-Oct-2-enoyl-[acp] + H2O (R04537, EC 4.2.1.59). Catalysed by 3-hydroxyacyl-[acyl-carrier-protein] dehydratase: HPOKI422_00405.
Step 12: trans-Oct-2-enoyl-[acp] <=> Octanoyl-[acp]. Octanoyl-[acp] + NAD+ <=> trans-Oct-2-enoyl-[acp] + NADH + H+ (R04958, EC 1.3.1.9). Catalysed by enoyl-[acyl-carrier protein] reductase I: HPOKI422_01265. Alternatively: Octanoyl-[acp] + NADP+ <=> trans-Oct-2-enoyl-[acp] + NADPH + H+ (R04959, EC 1.3.1.10). Catalysed by enoyl-[acyl-carrier protein] reductase I: HPOKI422_01265.
Step 13: Octanoyl-[acp] + Malonyl-[acyl-carrier protein] <=> 3-Oxodecanoyl-[acp]. Octanoyl-[acp] + Malonyl-[acyl-carrier protein] <=> 3-Oxodecanoyl-[acp] + CO2 + Acyl-carrier protein (R04960, EC 2.3.1.179). Catalysed by 3-oxoacyl-[acyl-carrier-protein] synthase II: HPOKI422_04225.
Step 14: 3-Oxodecanoyl-[acp] <=> (3R)-3-Hydroxydecanoyl-[acyl-carrier protein]. (3R)-3-Hydroxydecanoyl-[acyl-carrier protein] + NADP+ <=> 3-Oxodecanoyl-[acp] + NADPH (R04534, EC 1.1.1.100). Catalysed by 3-oxoacyl-[acyl-carrier protein] reductase: HPOKI422_04210.
Step 15: (3R)-3-Hydroxydecanoyl-[acyl-carrier protein] <=> trans-Dec-2-enoyl-[acp]. (3R)-3-Hydroxydecanoyl-[acyl-carrier protein] <=> trans-Dec-2-enoyl-[acp] + H2O (R04535, EC 4.2.1.59). Catalysed by 3-hydroxyacyl-[acyl-carrier-protein] dehydratase: HPOKI422_00405.
Step 16: trans-Dec-2-enoyl-[acp] <=> Decanoyl-[acp]. Decanoyl-[acp] + NAD+ <=> trans-Dec-2-enoyl-[acp] + NADH + H+ (R04961, EC 1.3.1.9). Catalysed by enoyl-[acyl-carrier protein] reductase I: HPOKI422_01265. Alternatively: Decanoyl-[acp] + NADP+ <=> trans-Dec-2-enoyl-[acp] + NADPH + H+ (R04962, EC 1.3.1.10). Catalysed by enoyl-[acyl-carrier protein] reductase I: HPOKI422_01265.
Step 17: Decanoyl-[acp] + Malonyl-[acyl-carrier protein] <=> 3-Oxododecanoyl-[acp]. Decanoyl-[acp] + Malonyl-[acyl-carrier protein] <=> 3-Oxododecanoyl-[acp] + CO2 + Acyl-carrier protein (R04963, EC 2.3.1.179). Catalysed by 3-oxoacyl-[acyl-carrier-protein] synthase II: HPOKI422_04225.
Step 18: 3-Oxododecanoyl-[acp] <=> (3R)-3-Hydroxydodecanoyl-[acyl-carrier protein]. (3R)-3-Hydroxydodecanoyl-[acyl-carrier protein] + NADP+ <=> 3-Oxododecanoyl-[acp] + NADPH + H+ (R04964, EC 1.1.1.100). Catalysed by 3-oxoacyl-[acyl-carrier protein] reductase: HPOKI422_04210.
Step 19: (3R)-3-Hydroxydodecanoyl-[acyl-carrier protein] <=> trans-Dodec-2-enoyl-[acp]. (3R)-3-Hydroxydodecanoyl-[acyl-carrier protein] <=> trans-Dodec-2-enoyl-[acp] + H2O (R04965, EC 4.2.1.59). Catalysed by 3-hydroxyacyl-[acyl-carrier-protein] dehydratase: HPOKI422_00405.
Step 20: trans-Dodec-2-enoyl-[acp] <=> Dodecanoyl-[acyl-carrier protein]. Dodecanoyl-[acyl-carrier protein] + NAD+ <=> trans-Dodec-2-enoyl-[acp] + NADH + H+ (R04724, EC 1.3.1.9). Catalysed by enoyl-[acyl-carrier protein] reductase I: HPOKI422_01265. Alternatively: Dodecanoyl-[acyl-carrier protein] + NADP+ <=> trans-Dodec-2-enoyl-[acp] + NADPH + H+ (R04725, EC 1.3.1.10). Catalysed by enoyl-[acyl-carrier protein] reductase I: HPOKI422_01265.
Step 21: Dodecanoyl-[acyl-carrier protein] + Malonyl-[acyl-carrier protein] <=> 3-Oxotetradecanoyl-[acp]. Dodecanoyl-[acyl-carrier protein] + Malonyl-[acyl-carrier protein] <=> 3-Oxotetradecanoyl-[acp] + CO2 + Acyl-carrier protein (R04726, EC 2.3.1.179). Catalysed by 3-oxoacyl-[acyl-carrier-protein] synthase II: HPOKI422_04225.
Step 22: 3-Oxotetradecanoyl-[acp] <=> (3R)-3-Hydroxytetradecanoyl-[acyl-carrier protein]. (3R)-3-Hydroxytetradecanoyl-[acyl-carrier protein] + NADP+ <=> 3-Oxotetradecanoyl-[acp] + NADPH + H+ (R04566, EC 1.1.1.100). Catalysed by 3-oxoacyl-[acyl-carrier protein] reductase: HPOKI422_04210.
Step 23: (3R)-3-Hydroxytetradecanoyl-[acyl-carrier protein] <=> trans-Tetradec-2-enoyl-[acp]. (3R)-3-Hydroxytetradecanoyl-[acyl-carrier protein] <=> trans-Tetradec-2-enoyl-[acp] + H2O (R04568, EC 4.2.1.59). Catalysed by 3-hydroxyacyl-[acyl-carrier-protein] dehydratase: HPOKI422_00405.
Step 24: trans-Tetradec-2-enoyl-[acp] <=> Tetradecanoyl-[acp]. Tetradecanoyl-[acp] + NAD+ <=> trans-Tetradec-2-enoyl-[acp] + NADH + H+ (R04966, EC 1.3.1.9). Catalysed by enoyl-[acyl-carrier protein] reductase I: HPOKI422_01265. Alternatively: Tetradecanoyl-[acp] + NADP+ <=> trans-Tetradec-2-enoyl-[acp] + NADPH + H+ (R04967, EC 1.3.1.10). Catalysed by enoyl-[acyl-carrier protein] reductase I: HPOKI422_01265.
Step 25: Tetradecanoyl-[acp] + Malonyl-[acyl-carrier protein] <=> 3-Oxohexadecanoyl-[acp]. Tetradecanoyl-[acp] + Malonyl-[acyl-carrier protein] <=> 3-Oxohexadecanoyl-[acp] + CO2 + Acyl-carrier protein (R04968, EC 2.3.1.179). Catalysed by 3-oxoacyl-[acyl-carrier-protein] synthase II: HPOKI422_04225.
Step 26: 3-Oxohexadecanoyl-[acp] <=> (3R)-3-Hydroxypalmitoyl-[acyl-carrier protein]. (3R)-3-Hydroxypalmitoyl-[acyl-carrier protein] + NADP+ <=> 3-Oxohexadecanoyl-[acp] + NADPH + H+ (R04543, EC 1.1.1.100). Catalysed by 3-oxoacyl-[acyl-carrier protein] reductase: HPOKI422_04210.
Step 27: (3R)-3-Hydroxypalmitoyl-[acyl-carrier protein] <=> trans-Hexadec-2-enoyl-[acp]. (3R)-3-Hydroxypalmitoyl-[acyl-carrier protein] <=> trans-Hexadec-2-enoyl-[acp] + H2O (R04544, EC 4.2.1.59). Catalysed by 3-hydroxyacyl-[acyl-carrier-protein] dehydratase: HPOKI422_00405.
Step 28: trans-Hexadec-2-enoyl-[acp] <=> Hexadecanoyl-[acp]. Hexadecanoyl-[acp] + NAD+ <=> trans-Hexadec-2-enoyl-[acp] + NADH + H+ (R04969, EC 1.3.1.9). Catalysed by enoyl-[acyl-carrier protein] reductase I: HPOKI422_01265. Alternatively: Hexadecanoyl-[acp] + NADP+ <=> trans-Hexadec-2-enoyl-[acp] + NADPH + H+ (R04970, EC 1.3.1.10). Catalysed by enoyl-[acyl-carrier protein] reductase I: HPOKI422_01265.

## Heme biosynthesis, plants and bacteria, glutamate => heme (module M00121, complete in this genome)
Step 1: L-Glutamate <=> L-Glutamyl-tRNA(Glu). tRNA(Glu) + L-Glutamate + ATP <=> L-Glutamyl-tRNA(Glu) + Diphosphate + AMP (R05578, EC 6.1.1.17). Catalysed by glutamyl-tRNA synthetase: HPOKI422_02560, HPOKI422_03800.
Step 2: L-Glutamyl-tRNA(Glu) <=> (S)-4-Amino-5-oxopentanoate. L-Glutamyl-tRNA(Glu) + NADPH + H+ <=> (S)-4-Amino-5-oxopentanoate + tRNA(Glu) + NADP+ (R04109, EC 1.2.1.70). Catalysed by glutamyl-tRNA reductase: HPOKI422_01500.
Step 3: (S)-4-Amino-5-oxopentanoate <=> 5-Aminolevulinate. 5-Aminolevulinate <=> (S)-4-Amino-5-oxopentanoate (R02272, EC 5.4.3.8). Catalysed by glutamate-1-semialdehyde 2,1-aminomutase: HPOKI422_01825.
Step 4: 5-Aminolevulinate <=> Porphobilinogen. 2 5-Aminolevulinate <=> Porphobilinogen + 2 H2O (R00036, EC 4.2.1.24). Catalysed by porphobilinogen synthase: HPOKI422_01115.
Step 5: Porphobilinogen <=> Hydroxymethylbilane. 4 Porphobilinogen + H2O <=> Hydroxymethylbilane + 4 Ammonia (R00084, EC 2.5.1.61). Catalysed by hydroxymethylbilane synthase: HPOKI422_01490.
Step 6: Hydroxymethylbilane <=> Uroporphyrinogen III. Hydroxymethylbilane <=> Uroporphyrinogen III + H2O (R03165, EC 4.2.1.75). Catalysed by uroporphyrinogen-III synthase: HPOKI422_06520.
Step 7: Uroporphyrinogen III <=> Coproporphyrinogen III. Uroporphyrinogen III <=> Coproporphyrinogen III + 4 CO2 (R03197, EC 4.1.1.37). Catalysed by uroporphyrinogen decarboxylase: HPOKI422_03985.
Step 8: Coproporphyrinogen III <=> Protoporphyrinogen IX. Coproporphyrinogen III + 2 S-Adenosyl-L-methionine <=> Protoporphyrinogen IX + 2 CO2 + 2 L-Methionine + 2 5'-Deoxyadenosine (R06895, EC 1.3.98.3). Catalysed by oxygen-independent coproporphyrinogen III oxidase: HPOKI422_03690.
Step 9: Protoporphyrinogen IX <=> Protoporphyrin. Protoporphyrinogen IX + 3 Acceptor <=> Protoporphyrin + 3 Reduced acceptor (R12605, EC 1.3.99.-). Catalysed by protoporphyrinogen IX oxidase: HPOKI422_07535.
Step 10: Protoporphyrin <=> Heme. Protoporphyrin + Fe2+ <=> Heme + 2 H+ (R00310, EC 4.98.1.1). Catalysed by protoporphyrin/coproporphyrin ferrochelatase: HPOKI422_05680.

## Deoxyribonucleotide biosynthesis, ADP/GDP/CDP/UDP => dATP/dGTP/dCTP/dUTP (module M00053, complete in this genome)
Step 1: ADP <=> dADP. dADP + Thioredoxin disulfide + H2O <=> Thioredoxin + ADP (R02017, EC 1.17.4.1). Catalysed by ribonucleoside-diphosphate reductase alpha chain: HPOKI422_03625; ribonucleoside-diphosphate reductase beta chain: HPOKI422_05740.
Step 2: dADP <=> dATP. ATP + dADP <=> ADP + dATP (R01137, EC 2.7.4.6). Catalysed by nucleoside-diphosphate kinase: ndk (HPOKI422_01280).
Step 3: New starting compound: GDP <=> dGDP. dGDP + Thioredoxin disulfide + H2O <=> GDP + Thioredoxin (R02019, EC 1.17.4.1). Catalysed by ribonucleoside-diphosphate reductase alpha chain: HPOKI422_03625; ribonucleoside-diphosphate reductase beta chain: HPOKI422_05740.
Step 4: dGDP <=> dGTP. ATP + dGDP <=> ADP + dGTP (R01857, EC 2.7.4.6). Catalysed by nucleoside-diphosphate kinase: ndk.
Step 5: New starting compound: CDP <=> dCDP. dCDP + Thioredoxin disulfide + H2O <=> Thioredoxin + CDP (R02024, EC 1.17.4.1). Catalysed by ribonucleoside-diphosphate reductase alpha chain: HPOKI422_03625; ribonucleoside-diphosphate reductase beta chain: HPOKI422_05740.
Step 6: dCDP <=> dCTP. ATP + dCDP <=> ADP + dCTP (R02326, EC 2.7.4.6). Catalysed by nucleoside-diphosphate kinase: ndk.
Step 7: New starting compound: UDP <=> dUDP. dUDP + Thioredoxin disulfide + H2O <=> Thioredoxin + UDP (R02018, EC 1.17.4.1). Catalysed by ribonucleoside-diphosphate reductase alpha chain: HPOKI422_03625; ribonucleoside-diphosphate reductase beta chain: HPOKI422_05740.
Step 8: dUDP <=> dUTP. ATP + dUDP <=> ADP + dUTP (R02331, EC 2.7.4.6). Catalysed by nucleoside-diphosphate kinase: ndk.

## PreQ1 biosynthesis, GTP => 7-Aminomethyl-7-deazaguanine (module M00988, complete in this genome)
Step 1: GTP <=> Formamidopyrimidine nucleoside triphosphate. GTP + H2O <=> Formamidopyrimidine nucleoside triphosphate (R00428, EC 3.5.4.16). Catalysed by GTP cyclohydrolase IA: HPOKI422_04860; GTP cyclohydrolase I: HPOKI422_05050.
Step 2: Formamidopyrimidine nucleoside triphosphate <=> 2,5-Diaminopyrimidine nucleoside triphosphate. Formamidopyrimidine nucleoside triphosphate + H2O <=> 2,5-Diaminopyrimidine nucleoside triphosphate + Formate (R05046, EC 3.5.4.16). Catalysed by GTP cyclohydrolase IA: HPOKI422_04860; GTP cyclohydrolase I: HPOKI422_05050.
Step 3: 2,5-Diaminopyrimidine nucleoside triphosphate <=> 2,5-Diamino-6-(5'-triphosphoryl-3',4'-trihydroxy-2'-oxopentyl)-amino-4-oxopyrimidine (R05048, EC 3.5.4.16). Catalysed by GTP cyclohydrolase IA: HPOKI422_04860; GTP cyclohydrolase I: HPOKI422_05050.
Step 4: 2,5-Diamino-6-(5'-triphosphoryl-3',4'-trihydroxy-2'-oxopentyl)-amino-4-oxopyrimidine <=> 7,8-Dihydroneopterin 3'-triphosphate. 7,8-Dihydroneopterin 3'-triphosphate + H2O <=> 2,5-Diamino-6-(5'-triphosphoryl-3',4'-trihydroxy-2'-oxopentyl)-amino-4-oxopyrimidine (R04639, EC 3.5.4.16). Catalysed by GTP cyclohydrolase IA: HPOKI422_04860; GTP cyclohydrolase I: HPOKI422_05050.
Step 5: 7,8-Dihydroneopterin 3'-triphosphate <=> 6-Carboxy-5,6,7,8-tetrahydropterin. 7,8-Dihydroneopterin 3'-triphosphate + H2O <=> 6-Carboxy-5,6,7,8-tetrahydropterin + Acetaldehyde + Triphosphate (R09959, EC 4.1.2.50). Catalysed by 6-pyruvoyltetrahydropterin/6-carboxytetrahydropterin synthase: HPOKI422_04880.
Step 6: 6-Carboxy-5,6,7,8-tetrahydropterin <=> 7-Carboxy-7-carbaguanine. 6-Carboxy-5,6,7,8-tetrahydropterin <=> 7-Carboxy-7-carbaguanine + Ammonia (R10002, EC 4.3.99.3). Catalysed by 7-carboxy-7-deazaguanine synthase: HPOKI422_04885.
Step 7: 7-Carboxy-7-carbaguanine <=> 7-Cyano-7-carbaguanine. 2 ATP + Ammonia + 7-Carboxy-7-carbaguanine <=> 2 AMP + 2 Diphosphate + 7-Cyano-7-carbaguanine (R09978, EC 6.3.4.20). Catalysed by 7-cyano-7-deazaguanine synthase: HPOKI422_03825.
Step 8: 7-Cyano-7-carbaguanine <=> 7-Aminomethyl-7-carbaguanine. 7-Aminomethyl-7-carbaguanine + 2 NADP+ <=> 7-Cyano-7-carbaguanine + 2 NADPH + 2 H+ (R07605, EC 1.7.1.13). Catalysed by 7-cyano-7-deazaguanine reductase: HPOKI422_00305.

## Shikimate pathway, phosphoenolpyruvate + erythrose-4P => chorismate (module M00022, complete in this genome)
Step 1: Phosphoenolpyruvate + D-Erythrose 4-phosphate <=> 2-Dehydro-3-deoxy-D-arabino-heptonate 7-phosphate. Phosphoenolpyruvate + D-Erythrose 4-phosphate + H2O <=> 2-Dehydro-3-deoxy-D-arabino-heptonate 7-phosphate + Orthophosphate (R01826, EC 2.5.1.54). Catalysed by 3-deoxy-7-phosphoheptulonate synthase: HPOKI422_00955.
Step 2: 2-Dehydro-3-deoxy-D-arabino-heptonate 7-phosphate <=> 3-Dehydroquinate. 2-Dehydro-3-deoxy-D-arabino-heptonate 7-phosphate <=> 3-Dehydroquinate + Orthophosphate (R03083, EC 4.2.3.4). Catalysed by 3-dehydroquinate synthase: HPOKI422_01710.
Step 3: 3-Dehydroquinate <=> 3-Dehydroshikimate. 3-Dehydroquinate <=> 3-Dehydroshikimate + H2O (R03084, EC 4.2.1.10). Catalysed by 3-dehydroquinate dehydratase II: HPOKI422_02340.
Step 4: 3-Dehydroshikimate <=> Shikimate. Shikimate + NADP+ <=> 3-Dehydroshikimate + NADPH + H+ (R02413, EC 1.1.1.25). Catalysed by shikimate dehydrogenase: HPOKI422_06665.
Step 5: Shikimate <=> Shikimate 3-phosphate. ATP + Shikimate <=> ADP + Shikimate 3-phosphate (R02412, EC 2.7.1.71). Catalysed by shikimate kinase: HPOKI422_01080.
Step 6: Shikimate 3-phosphate <=> 5-O-(1-Carboxyvinyl)-3-phosphoshikimate. Phosphoenolpyruvate + Shikimate 3-phosphate <=> Orthophosphate + 5-O-(1-Carboxyvinyl)-3-phosphoshikimate (R03460, EC 2.5.1.19). Catalysed by 3-phosphoshikimate 1-carboxyvinyltransferase: HPOKI422_05555.
Step 7: 5-O-(1-Carboxyvinyl)-3-phosphoshikimate <=> Chorismate. 5-O-(1-Carboxyvinyl)-3-phosphoshikimate <=> Chorismate + Orthophosphate (R01714, EC 4.2.3.5). Catalysed by chorismate synthase: HPOKI422_03700.

## Citrate cycle, first carbon oxidation, oxaloacetate => 2-oxoglutarate (module M00010, complete in this genome)
Step 1: Oxaloacetate + Acetyl-CoA <=> Citrate. Citrate + CoA <=> Acetyl-CoA + H2O + Oxaloacetate (R00351, EC 2.3.3.1). Catalysed by citrate synthase: gltA (HPOKI422_00165).
Step 2: Citrate <=> Isocitrate. Citrate <=> cis-Aconitate + H2O (R01325, EC 4.2.1.3). Catalysed by aconitate hydratase 2 / 2-methylisocitrate dehydratase: HPOKI422_03120. Then: Isocitrate <=> cis-Aconitate + H2O (R01900, EC 4.2.1.3). Catalysed by aconitate hydratase 2 / 2-methylisocitrate dehydratase: HPOKI422_03120. Alternatively: Citrate <=> Isocitrate (R01324, EC 4.2.1.3). Catalysed by aconitate hydratase 2 / 2-methylisocitrate dehydratase: HPOKI422_03120.
Step 3: Isocitrate <=> 2-Oxoglutarate. Isocitrate + NADP+ <=> Oxalosuccinate + NADPH + H+ (R01899, EC 1.1.1.42). Catalysed by isocitrate dehydrogenase: HPOKI422_00170. Then: Oxalosuccinate <=> 2-Oxoglutarate + CO2 (R00268, EC 1.1.1.42). Catalysed by isocitrate dehydrogenase: HPOKI422_00170. Alternatively: Isocitrate + NADP+ <=> 2-Oxoglutarate + CO2 + NADPH + H+ (R00267, EC 1.1.1.42). Catalysed by isocitrate dehydrogenase: HPOKI422_00170.

## UDP-MurNAc biosynthesis, Fru-6P => UDP-MurNAc (module M00995, complete in this genome)
Step 1: D-Fructose 6-phosphate <=> D-Glucosamine 6-phosphate. L-Glutamine + D-Fructose 6-phosphate <=> L-Glutamate + D-Glucosamine 6-phosphate (R00768, EC 2.6.1.16). Catalysed by glutamine---fructose-6-phosphate transaminase (isomerizing): HPOKI422_07790.
Step 2: D-Glucosamine 6-phosphate <=> alpha-D-Glucosamine 1-phosphate. alpha-D-Glucosamine 1-phosphate <=> D-Glucosamine 6-phosphate (R02060, EC 5.4.2.10). Catalysed by phosphoglucosamine mutase: HPOKI422_00650.
Step 3: alpha-D-Glucosamine 1-phosphate <=> N-Acetyl-alpha-D-glucosamine 1-phosphate. Acetyl-CoA + alpha-D-Glucosamine 1-phosphate <=> CoA + N-Acetyl-alpha-D-glucosamine 1-phosphate (R05332, EC 2.3.1.157). Catalysed by bifunctional UDP-N-acetylglucosamine pyrophosphorylase / glucosamine-1-phosphate N-acetyltransferase: glmU (HPOKI422_03605).
Step 4: N-Acetyl-alpha-D-glucosamine 1-phosphate <=> UDP-N-acetyl-alpha-D-glucosamine. UTP + N-Acetyl-alpha-D-glucosamine 1-phosphate <=> Diphosphate + UDP-N-acetyl-alpha-D-glucosamine (R00416, EC 2.7.7.23). Catalysed by bifunctional UDP-N-acetylglucosamine pyrophosphorylase / glucosamine-1-phosphate N-acetyltransferase: glmU.
Step 5: UDP-N-acetyl-alpha-D-glucosamine <=> UDP-N-acetyl-3-(1-carboxyvinyl)-D-glucosamine. Phosphoenolpyruvate + UDP-N-acetyl-alpha-D-glucosamine <=> UDP-N-acetyl-3-(1-carboxyvinyl)-D-glucosamine + Orthophosphate (R00660, EC 2.5.1.7). Catalysed by UDP-N-acetylglucosamine 1-carboxyvinyltransferase: HPOKI422_03775.
Step 6: UDP-N-acetyl-3-(1-carboxyvinyl)-D-glucosamine <=> UDP-N-acetylmuramate. UDP-N-acetylmuramate + NAD+ <=> UDP-N-acetyl-3-(1-carboxyvinyl)-D-glucosamine + NADH + H+ (R03191, EC 1.3.1.98). Catalysed by UDP-N-acetylmuramate dehydrogenase: murB (HPOKI422_07175). Alternatively: UDP-N-acetylmuramate + NADP+ <=> UDP-N-acetyl-3-(1-carboxyvinyl)-D-glucosamine + NADPH + H+ (R03192, EC 1.3.1.98). Catalysed by UDP-N-acetylmuramate dehydrogenase: murB.

## Tryptophan biosynthesis, chorismate => tryptophan (module M00023, complete in this genome)
Step 1: Chorismate <=> Anthranilate. Chorismate + Ammonia <=> Anthranilate + Pyruvate + H2O (R00985, EC 4.1.3.27). Catalysed by anthranilate synthase component I: HPOKI422_06830; anthranilate synthase component II: HPOKI422_06825. Alternatively: Chorismate + L-Glutamine <=> Anthranilate + Pyruvate + L-Glutamate (R00986, EC 4.1.3.27). Catalysed by anthranilate synthase component I: HPOKI422_06830; anthranilate synthase component II: HPOKI422_06825.
Step 2: Anthranilate <=> N-(5-Phospho-D-ribosyl)anthranilate. N-(5-Phospho-D-ribosyl)anthranilate + Diphosphate <=> Anthranilate + 5-Phospho-alpha-D-ribose 1-diphosphate (R01073, EC 2.4.2.18). Catalysed by anthranilate phosphoribosyltransferase: HPOKI422_06820.
Step 3: N-(5-Phospho-D-ribosyl)anthranilate <=> 1-(2-Carboxyphenylamino)-1-deoxy-D-ribulose 5-phosphate (R03509, EC 5.3.1.24). Catalysed by indole-3-glycerol phosphate synthase / phosphoribosylanthranilate isomerase: HPOKI422_06815.
Step 4: 1-(2-Carboxyphenylamino)-1-deoxy-D-ribulose 5-phosphate <=> Indoleglycerol phosphate. 1-(2-Carboxyphenylamino)-1-deoxy-D-ribulose 5-phosphate <=> Indoleglycerol phosphate + CO2 + H2O (R03508, EC 4.1.1.48). Catalysed by indole-3-glycerol phosphate synthase: HPOKI422_01675; indole-3-glycerol phosphate synthase / phosphoribosylanthranilate isomerase: HPOKI422_06815.
Step 5: Indoleglycerol phosphate <=> L-Tryptophan. L-Serine + Indoleglycerol phosphate <=> L-Tryptophan + D-Glyceraldehyde 3-phosphate + H2O (R02722, EC 4.2.1.20). Catalysed by tryptophan synthase alpha chain: HPOKI422_06805; tryptophan synthase beta chain: HPOKI422_06810.

## Threonine biosynthesis, aspartate => homoserine => threonine (module M00018, complete in this genome)
Step 1: L-Aspartate <=> 4-Phospho-L-aspartate. ATP + L-Aspartate <=> ADP + 4-Phospho-L-aspartate (R00480, EC 2.7.2.4). Catalysed by aspartate kinase: HPOKI422_06550.
Step 2: 4-Phospho-L-aspartate <=> L-Aspartate 4-semialdehyde. L-Aspartate 4-semialdehyde + Orthophosphate + NADP+ <=> 4-Phospho-L-aspartate + NADPH + H+ (R02291, EC 1.2.1.11). Catalysed by aspartate-semialdehyde dehydrogenase: HPOKI422_06300.
Step 3: L-Aspartate 4-semialdehyde <=> L-Homoserine. L-Homoserine + NAD+ <=> L-Aspartate 4-semialdehyde + NADH + H+ (R01773, EC 1.1.1.3). Catalysed by homoserine dehydrogenase: HPOKI422_02900. Alternatively: L-Homoserine + NADP+ <=> L-Aspartate 4-semialdehyde + NADPH + H+ (R01775, EC 1.1.1.3). Catalysed by homoserine dehydrogenase: HPOKI422_02900.
Step 4: L-Homoserine <=> O-Phospho-L-homoserine. ATP + L-Homoserine <=> ADP + O-Phospho-L-homoserine (R01771, EC 2.7.1.39). Catalysed by homoserine kinase: HPOKI422_02280.
Step 5: O-Phospho-L-homoserine <=> L-Threonine. O-Phospho-L-homoserine + H2O <=> L-Threonine + Orthophosphate (R01466, EC 4.2.3.1). Catalysed by threonine synthase: HPOKI422_00785.

## Pyrimidine deoxyribonucleotide biosynthesis, UDP => dTTP (module M00938, complete in this genome)
Step 1: UDP <=> dUDP. Reaction R02018 (HPOKI422_03625, HPOKI422_05740), as in step 7 of module M00053.
Step 2: dUDP <=> dUTP. Reaction R02331 (ndk), as in step 8 of module M00053.
Step 3: dUTP <=> dUMP. dUTP + H2O <=> dUMP + Diphosphate (R02100, EC 3.6.1.23). Catalysed by dUTP diphosphatase: HPOKI422_02690.
Step 4: dUMP <=> dTMP. 5,10-Methylenetetrahydrofolate + dUMP + NADPH + H+ <=> Tetrahydrofolate + dTMP + NADP+ (R06613, EC 2.1.1.148). Catalysed by thymidylate synthase (FAD): HPOKI422_07795.
Step 5: dTMP <=> dTDP. ATP + dTMP <=> ADP + dTDP (R02094, EC 2.7.4.9). Catalysed by dTMP kinase: HPOKI422_07485.
Step 6: dTDP <=> dTTP. ATP + dTDP <=> ADP + dTTP (R02093, EC 2.7.4.6). Catalysed by nucleoside-diphosphate kinase: ndk.

## CMP-Pse5Ac7Ac biosynthesis, UDP-GlcNAc => CMP-Pse5Ac7Ac (module M01007, complete in this genome)
Step 1: UDP-N-acetyl-alpha-D-glucosamine <=> UDP-2-acetamido-2,6-dideoxy-beta-L-arabino-hexos-4-ulose. UDP-N-acetyl-alpha-D-glucosamine <=> UDP-2-acetamido-2,6-dideoxy-beta-L-arabino-hexos-4-ulose + H2O (R09697, EC 4.2.1.115). Catalysed by UDP-N-acetylglucosamine 4,6-dehydratase: HPOKI422_02800.
Step 2: UDP-2-acetamido-2,6-dideoxy-beta-L-arabino-hexos-4-ulose <=> UDP-4-amino-4,6-dideoxy-N-acetyl-beta-L-altrosamine. UDP-4-amino-4,6-dideoxy-N-acetyl-beta-L-altrosamine + 2-Oxoglutarate <=> UDP-2-acetamido-2,6-dideoxy-beta-L-arabino-hexos-4-ulose + L-Glutamate (R09825, EC 2.6.1.92). Catalysed by UDP-4-amino-4,6-dideoxy-L-N-acetyl-beta-L-altrosamine transaminase: HPOKI422_05730.
Step 3: UDP-4-amino-4,6-dideoxy-N-acetyl-beta-L-altrosamine <=> UDP-2,4-bis(acetamido)-2,4,6-trideoxy-beta-L-altropyranose. UDP-4-amino-4,6-dideoxy-N-acetyl-beta-L-altrosamine + Acetyl-CoA <=> UDP-2,4-bis(acetamido)-2,4,6-trideoxy-beta-L-altropyranose + CoA (R09842, EC 2.3.1.202). Catalysed by UDP-4-amino-4,6-dideoxy-N-acetyl-beta-L-altrosamine N-acetyltransferase: HPOKI422_01940.
Step 4: UDP-2,4-bis(acetamido)-2,4,6-trideoxy-beta-L-altropyranose <=> 2,4-Bis(acetamido)-2,4,6-trideoxy-beta-L-altropyranose. UDP-2,4-bis(acetamido)-2,4,6-trideoxy-beta-L-altropyranose + H2O <=> 2,4-Bis(acetamido)-2,4,6-trideoxy-beta-L-altropyranose + UDP (R09834, EC 3.6.1.57). Catalysed by UDP-2,4-diacetamido-2,4,6-trideoxy-beta-L-altropyranose hydrolase: HPOKI422_01935.
Step 5: 2,4-Bis(acetamido)-2,4,6-trideoxy-beta-L-altropyranose <=> Pseudaminic acid. 2,4-Bis(acetamido)-2,4,6-trideoxy-beta-L-altropyranose + Phosphoenolpyruvate + H2O <=> Pseudaminic acid + Orthophosphate (R09841, EC 2.5.1.97). Catalysed by pseudaminic acid synthase: HPOKI422_01195.
Step 6: Pseudaminic acid <=> CMP-pseudaminic acid. Pseudaminic acid + CTP <=> CMP-pseudaminic acid + Diphosphate (R09843, EC 2.7.7.81). Catalysed by pseudaminic acid cytidylyltransferase: HPOKI422_01930.

## Guanine ribonucleotide biosynthesis, IMP => GDP,GTP (module M00050, complete in this genome)
Step 1: IMP <=> Xanthosine 5'-phosphate. IMP + NAD+ + H2O <=> Xanthosine 5'-phosphate + NADH + H+ (R01130, EC 1.1.1.205). Catalysed by IMP dehydrogenase: HPOKI422_02860.
Step 2: Xanthosine 5'-phosphate <=> GMP. ATP + Xanthosine 5'-phosphate + Ammonia <=> AMP + Diphosphate + GMP (R01230, EC 6.3.5.2). Catalysed by GMP synthase (glutamine-hydrolysing): HPOKI422_05515. Alternatively: ATP + Xanthosine 5'-phosphate + L-Glutamine + H2O <=> AMP + Diphosphate + GMP + L-Glutamate (R01231, EC 6.3.5.2). Catalysed by GMP synthase (glutamine-hydrolysing): HPOKI422_05515.
Step 3: GMP <=> GDP. ATP + GMP <=> ADP + GDP (R00332, EC 2.7.4.8). Catalysed by guanylate kinase: HPOKI422_01900.
Step 4: GDP <=> GTP. ATP + GDP <=> ADP + GTP (R00330, EC 2.7.4.6). Catalysed by nucleoside-diphosphate kinase: ndk.

## Pyrimidine ribonucleotide biosynthesis, UMP => UDP/UTP,CDP/CTP (module M00052, complete in this genome)
Step 1: UMP <=> UDP. ATP + UMP <=> ADP + UDP (R00158, EC 2.7.4.22). Catalysed by uridylate kinase: pyrH (HPOKI422_03130).
Step 2: UDP <=> UTP. ATP + UDP <=> ADP + UTP (R00156, EC 2.7.4.6). Catalysed by nucleoside-diphosphate kinase: ndk.
Step 3: UTP <=> CTP. ATP + UTP + Ammonia <=> ADP + Orthophosphate + CTP (R00571, EC 6.3.4.2). Catalysed by CTP synthase: pyrG (HPOKI422_02010). Alternatively: ATP + UTP + L-Glutamine + H2O <=> ADP + Orthophosphate + CTP + L-Glutamate (R00573, EC 6.3.4.2). Catalysed by CTP synthase: pyrG.
Step 4: CTP <=> CDP. ATP + CDP <=> ADP + CTP (R00570, EC 2.7.4.6). Catalysed by nucleoside-diphosphate kinase: ndk.

## Pentose phosphate pathway, non-oxidative phase, fructose-6P => ribose-5P (module M00007, complete in this genome)
Step 1: D-Fructose 6-phosphate + D-Glyceraldehyde 3-phosphate <=> D-Erythrose 4-phosphate + D-Xylulose 5-phosphate (R01067, EC 2.2.1.1). Catalysed by transketolase: HPOKI422_02085.
Step 2: D-Erythrose 4-phosphate + D-Fructose 6-phosphate <=> Sedoheptulose 7-phosphate + D-Glyceraldehyde 3-phosphate. Sedoheptulose 7-phosphate + D-Glyceraldehyde 3-phosphate <=> D-Erythrose 4-phosphate + D-Fructose 6-phosphate (R08575, EC 2.2.1.2). Catalysed by transaldolase: HPOKI422_07590.
Step 3: Sedoheptulose 7-phosphate + D-Glyceraldehyde 3-phosphate <=> D-Ribose 5-phosphate + D-Xylulose 5-phosphate (R01641, EC 2.2.1.1). Catalysed by transketolase: HPOKI422_02085.
Step 4: D-Xylulose 5-phosphate <=> D-Ribulose 5-phosphate. D-Ribulose 5-phosphate <=> D-Xylulose 5-phosphate (R01529, EC 5.1.3.1). Catalysed by ribulose-phosphate 3-epimerase: HPOKI422_07890.
Step 5: D-Ribulose 5-phosphate <=> D-Ribose 5-phosphate. D-Ribose 5-phosphate <=> D-Ribulose 5-phosphate (R01056, EC 5.3.1.6). Catalysed by ribose 5-phosphate isomerase B: HPOKI422_04145.

## Coenzyme A biosynthesis, pantothenate => CoA (module M00120, complete in this genome)
Step 1: Pantothenate <=> D-4'-Phosphopantothenate. ATP + Pantothenate <=> ADP + D-4'-Phosphopantothenate (R03018, EC 2.7.1.33). Catalysed by type III pantothenate kinase: HPOKI422_02705.
Step 2: D-4'-Phosphopantothenate <=> (R)-4'-Phosphopantothenoyl-L-cysteine. CTP + D-4'-Phosphopantothenate + L-Cysteine <=> CMP + Diphosphate + (R)-4'-Phosphopantothenoyl-L-cysteine (R04231, EC 6.3.2.5). Catalysed by phosphopantothenoylcysteine decarboxylase / phosphopantothenate---cysteine ligase: HPOKI422_02795.
Step 3: (R)-4'-Phosphopantothenoyl-L-cysteine <=> Pantetheine 4'-phosphate. (R)-4'-Phosphopantothenoyl-L-cysteine <=> Pantetheine 4'-phosphate + CO2 (R03269, EC 4.1.1.36). Catalysed by phosphopantothenoylcysteine decarboxylase / phosphopantothenate---cysteine ligase: HPOKI422_02795.
Step 4: Pantetheine 4'-phosphate <=> Dephospho-CoA. ATP + Pantetheine 4'-phosphate <=> Diphosphate + Dephospho-CoA (R03035, EC 2.7.7.3). Catalysed by pantetheine-phosphate adenylyltransferase: HPOKI422_07490.
Step 5: Dephospho-CoA <=> CoA. ATP + Dephospho-CoA <=> ADP + CoA (R00130, EC 2.7.1.24). Catalysed by dephospho-CoA kinase: HPOKI422_02850.

## Biotin biosynthesis, pimeloyl-ACP/CoA => biotin (module M00123, complete in this genome)
Step 1: Pimeloyl-[acyl-carrier protein] <=> 8-Amino-7-oxononanoate. Pimeloyl-[acyl-carrier protein] + L-Alanine <=> 8-Amino-7-oxononanoate + Acyl-carrier protein + CO2 (R10124, EC 2.3.1.47). Catalysed by 8-amino-7-oxononanoate synthase: HPOKI422_04015.
Step 2: New starting compound: Pimeloyl-CoA <=> 8-Amino-7-oxononanoate. Pimeloyl-CoA + L-Alanine <=> 8-Amino-7-oxononanoate + CoA + CO2 (R03210, EC 2.3.1.47). Catalysed by 8-amino-7-oxononanoate synthase: HPOKI422_04015.
Step 3: 8-Amino-7-oxononanoate <=> 7,8-Diaminononanoate. S-Adenosyl-L-methionine + 8-Amino-7-oxononanoate <=> S-Adenosyl-4-methylthio-2-oxobutanoate + 7,8-Diaminononanoate (R03231, EC 2.6.1.62). Catalysed by adenosylmethionine---8-amino-7-oxononanoate aminotransferase: HPOKI422_05125.
Step 4: 7,8-Diaminononanoate <=> Dethiobiotin. ATP + 7,8-Diaminononanoate + CO2 <=> ADP + Orthophosphate + Dethiobiotin (R03182, EC 6.3.3.3). Catalysed by dethiobiotin synthetase: HPOKI422_00180.
Step 5: Dethiobiotin <=> Biotin. Dethiobiotin + Sulfur donor + 2 S-Adenosyl-L-methionine + 2 e- + 2 H+ <=> Biotin + 2 L-Methionine + 2 5'-Deoxyadenosine (R01078, EC 2.8.1.6). Catalysed by biotin synthase: HPOKI422_00355.

## Menaquinone biosynthesis, modified futalosine pathway (module M00931, complete in this genome)
Step 1: Chorismate <=> 3-[(1-Carboxyvinyl)oxy]benzoate. Chorismate <=> 3-[(1-Carboxyvinyl)oxy]benzoate + H2O (R10666, EC 4.2.1.151). Catalysed by chorismate dehydratase: HPOKI422_03125.
Step 2: 3-[(1-Carboxyvinyl)oxy]benzoate <=> 6-Amino-6-deoxyfutalosine. S-Adenosyl-L-methionine + 3-[(1-Carboxyvinyl)oxy]benzoate + H2O <=> 6-Amino-6-deoxyfutalosine + L-Methionine + HCO3- (R10667, EC 2.5.1.120). Catalysed by aminodeoxyfutalosine synthase: HPOKI422_03745.
Step 3: 6-Amino-6-deoxyfutalosine <=> Dehypoxanthine futalosine. 6-Amino-6-deoxyfutalosine + H2O <=> Dehypoxanthine futalosine + Adenine (R10668, EC 3.2.2.30). Catalysed by adenosylhomocysteine/aminodeoxyfutalosine nucleosidase: HPOKI422_00735.
Step 4: Dehypoxanthine futalosine <=> Cyclic dehypoxanthine futalosine. Dehypoxanthine futalosine + S-Adenosyl-L-methionine <=> Cyclic dehypoxanthine futalosine + 5'-Deoxyadenosine + L-Methionine (R08588, EC 1.21.98.1). Catalysed by cyclic dehypoxanthinyl futalosine synthase: HPOKI422_03735.
Step 5: Cyclic dehypoxanthine futalosine <=> 1,4-Dihydroxy-6-naphthoate. Cyclic dehypoxanthine futalosine <=> 1,4-Dihydroxy-6-naphthoate + Glycerone (R08589, EC 4.1.99.29). Catalysed by 5,8-dihydroxy-2-naphthoate synthase: HPOKI422_01055.

## Adenine ribonucleotide biosynthesis, IMP => ADP,ATP (module M00049, complete in this genome)
Step 1: IMP <=> N6-(1,2-Dicarboxyethyl)-AMP. GTP + IMP + L-Aspartate <=> GDP + Orthophosphate + N6-(1,2-Dicarboxyethyl)-AMP (R01135, EC 6.3.4.4). Catalysed by adenylosuccinate synthase: HPOKI422_01580.
Step 2: N6-(1,2-Dicarboxyethyl)-AMP <=> AMP. N6-(1,2-Dicarboxyethyl)-AMP <=> Fumarate + AMP (R01083, EC 4.3.2.2). Catalysed by adenylosuccinate lyase: HPOKI422_05870.
Step 3: AMP <=> ADP. ATP + AMP <=> 2 ADP (R00127, EC 2.7.4.3). Catalysed by adenylate kinase: HPOKI422_03925.
Step 4: ADP <=> ATP. ATP + NDP <=> ADP + Nucleoside triphosphate (R00331, EC 2.7.4.6). Catalysed by nucleoside-diphosphate kinase: ndk.

## CMP-KDO biosynthesis, ribulose-5P => CMP-KDO (module M00063, complete in this genome)
Step 1: D-Ribulose 5-phosphate <=> D-Arabinose 5-phosphate. D-Arabinose 5-phosphate <=> D-Ribulose 5-phosphate (R01530, EC 5.3.1.13). Catalysed by arabinose-5-phosphate isomerase: HPOKI422_07225.
Step 2: D-Arabinose 5-phosphate <=> 3-Deoxy-D-manno-octulosonate 8-phosphate. 3-Deoxy-D-manno-octulosonate 8-phosphate + Orthophosphate <=> Phosphoenolpyruvate + D-Arabinose 5-phosphate + H2O (R03254, EC 2.5.1.55). Catalysed by 2-dehydro-3-deoxyphosphooctonate aldolase (KDO 8-P synthase): HPOKI422_00015.
Step 3: 3-Deoxy-D-manno-octulosonate 8-phosphate <=> 3-Deoxy-D-manno-octulosonate. 3-Deoxy-D-manno-octulosonate 8-phosphate + H2O <=> 3-Deoxy-D-manno-octulosonate + Orthophosphate (R03350, EC 3.1.3.45). Catalysed by 3-deoxy-D-manno-octulosonate 8-phosphate phosphatase (KDO 8-P phosphatase): HPOKI422_08100.
